AGORA2 Campylobacter coli 59 2: Ubiquinone and other terpenoid-quinone biosynthesis
Organism: Campylobacter coli 59 2
19 reactions and 8 genes.

1. S-adenosylmethione:2-demthylmenaquinone methyltransferase (menaquinone 8) (AMMQT8r)
   2-Demethylmenaquinone 8 + S-Adenosyl-L-methionine ⇌ S-Adenosyl-L-homocysteine + H+ + Menaquinone 8  (cytosol)
   Genes: 887283.3.238.peg

2. Chorismate dehydratase (CHDHR)
   chorismate → 3-[(1-Carboxyvinyl)oxy]benzoate + H2O  (cytosol)
   Genes: 887283.3.993.peg

3. Aminodeoxyfutalosine synthase (ADXFTSNT)
   3-[(1-Carboxyvinyl)oxy]benzoate + S-Adenosyl-L-methionine + H2O → 6-Amino-6-deoxyfutalosine + Bicarbonate + L-methionine  (cytosol)
   Genes: 887283.3.53.peg

4. Aminodeoxyfutalosine deaminase (ADXFTDA)
   6-Amino-6-deoxyfutalosine + H2O → Futalosinate + Ammonium  (cytosol)
   Genes: 887283.3.764.peg

5. Futalosine hydrolase (FTHD)
   Futalosinate + H2O → Dehypoxanthine futalosinate + Hypoxanthine  (cytosol)
   Genes: 887283.3.764.peg

6. Dehypoxanthine futalosine:S-adenosyl-L-methionine oxidoreductase (cyclizing) (DXFTOR)
   S-Adenosyl-L-methionine + Dehypoxanthine futalosinate → Cyclic dehypoxanthine futalosine + 5-Deoxyadenosine + H+ + L-methionine  (cytosol)
   Genes: 887283.3.1173.peg

7. 1,4-dihydroxy-6-naphthoate synthase (predicted reaction) (DH6NPHS)
   Cyclic dehypoxanthine futalosine → 1,4-dihydroxy-6-naphthoate + D-Glyceraldehyde  (cytosol)
   Genes: 887283.3.793.peg

8. 1,4-dihydroxy-6-naphthoate octaprenyltransferase (predicted reaction) (DH6NAOT4)
   1,4-dihydroxy-6-naphthoate + H+ + all-trans-Octaprenyl diphosphate → 2-Demethylmenaquinol 8 + CO2 + Diphosphate  (cytosol)
   Genes: 887283.3.486.peg or 887283.3.1253.peg

9. S-adenosylmethione:2-demthylmenaquinole methyltransferase (menaquinone 8) (AMMQLT8), EC 2.1.1.163
   2-Demethylmenaquinol 8 + S-Adenosyl-L-methionine → S-Adenosyl-L-homocysteine + H+ + Menaquinol 8  (cytosol)

10. Aminodeoxyfutalosine nucleosidase (ADXFTNS)
   6-Amino-6-deoxyfutalosine + H2O → Adenine + Dehypoxanthine futalosinate + H+  (cytosol)
   Genes: 887283.3.764.peg

11. Chorismate pyruvate lyase (CHRPL), EC 4.1.3.40
   chorismate → 4-hydroxybenzoate + Pyruvate  (cytosol)

12. Hydroxybenzoate octaprenyltransferase (HBZOPT), EC 2.5.1.39
   4-hydroxybenzoate + all-trans-Octaprenyl diphosphate → 3-Octaprenyl-4-hydroxybenzoate + Diphosphate  (cytosol)

13. Octaprenyl-hydroxybenzoate decarboxylase (OPHBDC), EC 4.1.1.-
   3-Octaprenyl-4-hydroxybenzoate + H+ → 2-Octaprenylphenol + CO2  (cytosol)

14. 2-Octaprenylphenol hydroxylase (anaerobic) (OPHHX3)
   2-Octaprenylphenol + 2 ATP + 3 H2O + NAD+ → 2-Octaprenyl-6-hydroxyphenol + 2 ADP + 3 H+ + NADH + 2 phosphate  (cytosol)

15. 2-octaprenyl-6-hydroxyphenol methylase (OHPHM), EC 2.1.1.222, 2.1.1.64
   2-Octaprenyl-6-hydroxyphenol + S-Adenosyl-L-methionine → 2-Octaprenyl-6-methoxyphenol + S-Adenosyl-L-homocysteine + H+  (cytosol)

16. 2-octaprenyl-6-methoxyphenol hydroxylase (anaerobic) (OMPHHX3), EC 1.14.13.-
   2-Octaprenyl-6-methoxyphenol + 2 ATP + 3 H2O + NAD+ → 2-Octaprenyl-6-methoxy-1,4-benzoquinol + 2 ADP + 3 H+ + NADH + 2 phosphate  (cytosol)

17. 2-Octaprenyl-6-methoxy-benzoquinol methylase (OMBZLM), EC 2.1.1.201
   2-Octaprenyl-6-methoxy-1,4-benzoquinol + S-Adenosyl-L-methionine → 2-Octaprenyl-3-methyl-6-methoxy- 1,4-benzoquinol + S-Adenosyl-L-homocysteine + H+  (cytosol)

18. 2-Octaprenyl-3-methyl-6-methoxy-1,4-benzoquinol hydroxylase (anaerobic) (OMMBLHX3), EC 1.14.13.-
   2-Octaprenyl-3-methyl-6-methoxy- 1,4-benzoquinol + 2 ATP + 3 H2O + NAD+ → 2-Octaprenyl-3-methyl-5-hydroxy-6-methoxy-1,4-benzoquinol + 2 ADP + 3 H+ + NADH + 2 phosphate  (cytosol)

19. 3-Dimethylubiquinonol 3-methyltransferase (DMQMT), EC 2.1.1.64
   2-Octaprenyl-3-methyl-5-hydroxy-6-methoxy-1,4-benzoquinol + S-Adenosyl-L-methionine → S-Adenosyl-L-homocysteine + H+ + Ubiquinol-8  (cytosol)

Genes: 887283.3.764.peg, 887283.3.53.peg, 887283.3.238.peg, 887283.3.993.peg, 887283.3.486.peg, 887283.3.1253.peg, 887283.3.793.peg, 887283.3.1173.peg